A KEGG organism pathway
Organism: Thermosipho sp. 1063 (Prokaryotes > Bacteria > Thermotogota > Thermosipho)
The steps and any description are KEGG's general ones. This genome's genes are matched to them by orthology.

Reaction sequence 1
1) IMP => Xanthosine 5'-phosphate. IMP + NAD+ + H2O <=> Xanthosine 5'-phosphate + NADH + H+ (R01130, EC 1.1.1.205). Catalysed by IMP dehydrogenase: BG95_08400.
2) Xanthosine 5'-phosphate => GMP. ATP + Xanthosine 5'-phosphate + Ammonia <=> AMP + Diphosphate + GMP (R01230, EC 6.3.5.2). Catalysed by GMP synthase (glutamine-hydrolysing): guaA (BG95_04810). Alternatively: ATP + Xanthosine 5'-phosphate + L-Glutamine + H2O <=> AMP + Diphosphate + GMP + L-Glutamate (R01231, EC 6.3.5.2). Catalysed by GMP synthase (glutamine-hydrolysing): guaA.
3) GMP <=> GDP. ATP + GMP <=> ADP + GDP (R00332, EC 2.7.4.8). Catalysed by guanylate kinase: BG95_01665.
4) GDP <=> GTP. ATP + GDP <=> ADP + GTP (R00330, EC 2.7.4.6). Catalysed by nucleoside-diphosphate kinase: BG95_03305.

Reaction sequence 2
1) UMP <=> UDP. ATP + UMP <=> ADP + UDP (R00158, EC 2.7.4.22). Catalysed by uridylate kinase: pyrH (BG95_03170).
2) UDP <=> UTP. ATP + UDP <=> ADP + UTP (R00156, EC 2.7.4.6). Catalysed by nucleoside-diphosphate kinase: BG95_03305.
3) UTP => CTP. ATP + UTP + Ammonia <=> ADP + Orthophosphate + CTP (R00571, EC 6.3.4.2). Catalysed by CTP synthase: pyrG (BG95_04510). Alternatively: ATP + UTP + L-Glutamine + H2O <=> ADP + Orthophosphate + CTP + L-Glutamate (R00573, EC 6.3.4.2). Catalysed by CTP synthase: pyrG.
4) CTP <=> CDP. ATP + CDP <=> ADP + CTP (R00570, EC 2.7.4.6). Catalysed by nucleoside-diphosphate kinase: BG95_03305.

Reaction sequence 3
1) IMP => N6-(1,2-Dicarboxyethyl)-AMP. GTP + IMP + L-Aspartate <=> GDP + Orthophosphate + N6-(1,2-Dicarboxyethyl)-AMP (R01135, EC 6.3.4.4). Catalysed by adenylosuccinate synthase: BG95_02675.
2) N6-(1,2-Dicarboxyethyl)-AMP => AMP. N6-(1,2-Dicarboxyethyl)-AMP <=> Fumarate + AMP (R01083, EC 4.3.2.2). Catalysed by adenylosuccinate lyase: BG95_07040.
3) AMP <=> ADP. ATP + AMP <=> 2 ADP (R00127, EC 2.7.4.3). Catalysed by adenylate kinase: BG95_05620.
4) ADP <=> ATP. ATP + NDP <=> ADP + Nucleoside triphosphate (R00331, EC 2.7.4.6). Catalysed by nucleoside-diphosphate kinase: BG95_03305.

Reaction sequence 4
1) ADP => dADP. dADP + Thioredoxin disulfide + H2O <=> Thioredoxin + ADP (R02017, EC 1.17.4.1). Catalysed by ribonucleoside-diphosphate reductase alpha chain: BG95_03580.
2) dADP <=> dATP. ATP + dADP <=> ADP + dATP (R01137, EC 2.7.4.6). Catalysed by nucleoside-diphosphate kinase: BG95_03305.
3) New starting compound: GDP => dGDP. dGDP + Thioredoxin disulfide + H2O <=> GDP + Thioredoxin (R02019, EC 1.17.4.1). Catalysed by ribonucleoside-diphosphate reductase alpha chain: BG95_03580.
4) dGDP <=> dGTP. ATP + dGDP <=> ADP + dGTP (R01857, EC 2.7.4.6). Catalysed by nucleoside-diphosphate kinase: BG95_03305.
5) New starting compound: CDP => dCDP. dCDP + Thioredoxin disulfide + H2O <=> Thioredoxin + CDP (R02024, EC 1.17.4.1). Catalysed by ribonucleoside-diphosphate reductase alpha chain: BG95_03580.
6) dCDP <=> dCTP. ATP + dCDP <=> ADP + dCTP (R02326, EC 2.7.4.6). Catalysed by nucleoside-diphosphate kinase: BG95_03305.
7) New starting compound: UDP <=> dUDP. dUDP + Thioredoxin disulfide + H2O <=> Thioredoxin + UDP (R02018, EC 1.17.4.1). Catalysed by ribonucleoside-diphosphate reductase alpha chain: BG95_03580.
8) dUDP <=> dUTP. ATP + dUDP <=> ADP + dUTP (R02331, EC 2.7.4.6). Catalysed by nucleoside-diphosphate kinase: BG95_03305.

Reaction sequence 5 (genes listed for only part of it)
1) UDP <=> dUDP. Reaction R02018 (BG95_03580), as in step 7 of reaction sequence 4.
2) dUDP <=> dUTP. Reaction R02331 (BG95_03305), as in step 8 of reaction sequence 4.
3) dUTP => dUMP. Reaction R02100. No gene is listed for this step.
4) dUMP => dTMP. 5,10-Methylenetetrahydrofolate + dUMP + NADPH + H+ <=> Tetrahydrofolate + dTMP + NADP+ (R06613, EC 2.1.1.148). Catalysed by thymidylate synthase (FAD): BG95_01085.
5) dTMP => dTDP. ATP + dTMP <=> ADP + dTDP (R02094, EC 2.7.4.9). Catalysed by dTMP kinase: BG95_05420.
6) dTDP <=> dTTP. ATP + dTDP <=> ADP + dTTP (R02093, EC 2.7.4.6). Catalysed by nucleoside-diphosphate kinase: BG95_03305.

Reaction sequence 6 (genes listed for only part of it)
1) AMP => IMP. Reaction R00181. No gene is listed for this step.
2) IMP => Inosine. IMP + H2O <=> Inosine + Orthophosphate (R01126, EC 3.1.3.5). Catalysed by 5'/3'-nucleotidase: BG95_04360; 5'-nucleotidase / UDP-sugar diphosphatase: BG95_01810.
3) From the substrate of step 1: AMP => Adenosine. AMP + H2O <=> Adenosine + Orthophosphate (R00183, EC 3.1.3.5). Catalysed by 5'/3'-nucleotidase: BG95_04360; 5'-nucleotidase / UDP-sugar diphosphatase: BG95_01810.
4) Adenosine => Inosine. Adenosine + H2O <=> Inosine + Ammonia (R01560, EC 3.5.4.4). Catalysed by purine-nucleoside/S-methyl-5'-thioadenosine phosphorylase / adenosine deaminase: BG95_08910.
5) Inosine <=> Hypoxanthine. Inosine + Orthophosphate <=> Hypoxanthine + alpha-D-Ribose 1-phosphate (R01863, EC 2.4.2.1). Catalysed by purine-nucleoside phosphorylase: BG95_04440, BG95_08155; purine-nucleoside/S-methyl-5'-thioadenosine phosphorylase / adenosine deaminase: BG95_08910.
6) Hypoxanthine => Xanthine. Reaction R01768 or R01769. No gene is listed for this step.
7) Xanthine => Urate. Reaction R02103 or R02107. No gene is listed for this step.

Reaction sequence 7 (genes listed for only part of it)
1) GMP => Guanosine. GMP + H2O <=> Guanosine + Orthophosphate (R01227, EC 3.1.3.5). Catalysed by 5'/3'-nucleotidase: BG95_04360; 5'-nucleotidase / UDP-sugar diphosphatase: BG95_01810.
2) Guanosine <=> Guanine. Guanosine + Orthophosphate <=> Guanine + alpha-D-Ribose 1-phosphate (R02147, EC 2.4.2.1). Catalysed by purine-nucleoside phosphorylase: BG95_04440, BG95_08155; purine-nucleoside/S-methyl-5'-thioadenosine phosphorylase / adenosine deaminase: BG95_08910.
3) Guanine => Xanthine. Reaction R01676. No gene is listed for this step.
4) Xanthine => Urate. Reaction R02103 or R02107. No gene is listed for this step.

Further reactions
Adenine <=> AMP. AMP + Diphosphate <=> Adenine + 5-Phospho-alpha-D-ribose 1-diphosphate (R00190, EC 2.4.2.7). Catalysed by adenine phosphoribosyltransferase: BG95_00765.
Adenine => Hypoxanthine. Adenine + H2O <=> Hypoxanthine + Ammonia (R01244, EC 3.5.4.2). Catalysed by adenine deaminase: BG95_00090.
Hypoxanthine => IMP. IMP + Diphosphate <=> Hypoxanthine + 5-Phospho-alpha-D-ribose 1-diphosphate (R01132, EC 2.4.2.8). Catalysed by hypoxanthine phosphoribosyltransferase: BG95_08325.
dGMP => Deoxyguanosine. dGMP + H2O <=> Deoxyguanosine + Orthophosphate (R01968, EC 3.1.3.5). Catalysed by 5'/3'-nucleotidase: BG95_04360; 5'-nucleotidase / UDP-sugar diphosphatase: BG95_01810.
Deoxyguanosine <=> Guanine. Deoxyguanosine + Orthophosphate <=> Guanine + 2-Deoxy-D-ribose 1-phosphate (R01969, EC 2.4.2.1). Catalysed by purine-nucleoside phosphorylase: BG95_04440, BG95_08155.
Guanine => GMP. GMP + Diphosphate <=> Guanine + 5-Phospho-alpha-D-ribose 1-diphosphate (R01229, EC 2.4.2.8). Catalysed by hypoxanthine phosphoribosyltransferase: BG95_08325.
dGMP <=> dGDP. ATP + dGMP <=> ADP + dGDP (R02090, EC 2.7.4.8). Catalysed by guanylate kinase: BG95_01665.
Uracil => UMP. UMP + Diphosphate <=> Uracil + 5-Phospho-alpha-D-ribose 1-diphosphate (R00966, EC 2.4.2.9). Catalysed by uracil phosphoribosyltransferase: BG95_07725; pyrimidine operon attenuation protein / uracil phosphoribosyltransferase: BG95_07940.
UMP => Uridine. UMP + H2O <=> Uridine + Orthophosphate (R00963, EC 3.1.3.5). Catalysed by 5'/3'-nucleotidase: BG95_04360; 5'-nucleotidase / UDP-sugar diphosphatase: BG95_01810.
Uridine => UMP. ATP + Uridine <=> ADP + UMP (R00964, EC 2.7.1.48). Catalysed by uridine kinase: BG95_00260, BG95_04150, BG95_07570.
Uridine => UMP. GTP + Uridine <=> GDP + UMP (R00968, EC 2.7.1.48). Catalysed by uridine kinase: BG95_00260, BG95_04150, BG95_07570.
Uridine <=> Uracil. Uridine + Orthophosphate <=> Uracil + alpha-D-Ribose 1-phosphate (R01876, EC 2.4.2.2). Catalysed by pyrimidine-nucleoside phosphorylase: deoA (BG95_00755).
CMP => Cytidine. CMP + H2O <=> Cytidine + Orthophosphate (R00511, EC 3.1.3.5). Catalysed by 5'/3'-nucleotidase: BG95_04360; 5'-nucleotidase / UDP-sugar diphosphatase: BG95_01810.
Cytidine => CMP. ATP + Cytidine <=> ADP + CMP (R00513, EC 2.7.1.48). Catalysed by uridine kinase: BG95_00260, BG95_04150, BG95_07570.
CMP <=> CDP. ATP + CMP <=> ADP + CDP (R00512, EC 2.7.4.25). Catalysed by CMP/dCMP kinase: BG95_08810.
Cytidine => CMP. GTP + Cytidine <=> GDP + CMP (R00517, EC 2.7.1.48). Catalysed by uridine kinase: BG95_00260, BG95_04150, BG95_07570.
Cytidine => Uridine. Cytidine + H2O <=> Uridine + Ammonia (R01878, EC 3.5.4.5). Catalysed by cytidine deaminase: BG95_08065.
Cytidine <=> Cytosine. Cytidine + Orthophosphate <=> Cytosine + alpha-D-Ribose 1-phosphate (R02296, EC 2.4.2.2). Catalysed by pyrimidine-nucleoside phosphorylase: deoA.
dCMP => dUMP. dCMP + H2O <=> dUMP + Ammonia (R01663, EC 3.5.4.12). Catalysed by dCMP deaminase: BG95_00275.
dUMP => dUDP. ATP + dUMP <=> ADP + dUDP (R02098, EC 2.7.4.9). Catalysed by dTMP kinase: BG95_05420.
dUMP => Deoxyuridine. dUMP + H2O <=> Deoxyuridine + Orthophosphate (R02102, EC 3.1.3.5). Catalysed by 5'/3'-nucleotidase: BG95_04360; 5'-nucleotidase / UDP-sugar diphosphatase: BG95_01810.
Deoxyuridine => dUMP. ATP + Deoxyuridine <=> ADP + dUMP (R02099, EC 2.7.1.21). Catalysed by thymidine kinase: BG95_06830.
dCMP => Deoxycytidine. dCMP + H2O <=> Deoxycytidine + Orthophosphate (R01664, EC 3.1.3.5). Catalysed by 5'/3'-nucleotidase: BG95_04360; 5'-nucleotidase / UDP-sugar diphosphatase: BG95_01810.
dCMP <=> dCDP. ATP + dCMP <=> ADP + dCDP (R01665, EC 2.7.4.25). Catalysed by CMP/dCMP kinase: BG95_08810.
Deoxycytidine => Deoxyuridine. Deoxycytidine + H2O <=> Deoxyuridine + Ammonia (R02485, EC 3.5.4.5). Catalysed by cytidine deaminase: BG95_08065.
dTMP => Thymidine. dTMP + H2O <=> Thymidine + Orthophosphate (R01569, EC 3.1.3.5). Catalysed by 5'/3'-nucleotidase: BG95_04360; 5'-nucleotidase / UDP-sugar diphosphatase: BG95_01810.
Thymidine => dTMP. ATP + Thymidine <=> ADP + dTMP (R01567, EC 2.7.1.21). Catalysed by thymidine kinase: BG95_06830.
Thymidine <=> Thymine. Thymidine + Orthophosphate <=> Thymine + 2-Deoxy-D-ribose 1-phosphate (R01570, EC 2.4.2.2). Catalysed by pyrimidine-nucleoside phosphorylase: deoA.
dTTP => dTMP. dTTP + H2O <=> dTMP + Diphosphate (R11323, EC 3.6.1.9, 3.6.1.-). Catalysed by nucleoside triphosphate diphosphatase: BG95_08115; nucleoside triphosphate pyrophosphatase: BG95_02190.
Adenosine <=> Adenine. Adenosine + Orthophosphate <=> Adenine + alpha-D-Ribose 1-phosphate (R01561, EC 2.4.2.1). Catalysed by purine-nucleoside phosphorylase: BG95_04440, BG95_08155; purine-nucleoside/S-methyl-5'-thioadenosine phosphorylase / adenosine deaminase: BG95_08910.
Xanthine => Xanthosine 5'-phosphate. Xanthosine 5'-phosphate + Diphosphate <=> Xanthine + 5-Phospho-alpha-D-ribose 1-diphosphate (R02142, EC 2.4.2.8). Catalysed by hypoxanthine phosphoribosyltransferase: BG95_08325.
Xanthosine 5'-phosphate => Xanthosine. Xanthosine 5'-phosphate + H2O <=> Xanthosine + Orthophosphate (R02719, EC 3.1.3.5). Catalysed by 5'/3'-nucleotidase: BG95_04360; 5'-nucleotidase / UDP-sugar diphosphatase: BG95_01810.
Xanthosine <=> Xanthine. Xanthosine + Orthophosphate <=> Xanthine + alpha-D-Ribose 1-phosphate (R02297, EC 2.4.2.1). Catalysed by purine-nucleoside phosphorylase: BG95_04440, BG95_08155.
ATP => AMP. ATP + H2O <=> AMP + Diphosphate (R00087, EC 3.6.1.9). Catalysed by nucleoside triphosphate diphosphatase: BG95_08115.
ATP => dATP. ATP + Formate <=> dATP + CO2 + H2O (R11634, EC 1.1.98.6). Catalysed by ribonucleoside-triphosphate reductase (formate): BG95_03570.
GTP => GMP. GTP + H2O <=> GMP + Diphosphate (R00426, EC 3.6.1.9). Catalysed by nucleoside triphosphate diphosphatase: BG95_08115.
GTP => dGTP. GTP + Formate <=> dGTP + CO2 + H2O (R11633, EC 1.1.98.6). Catalysed by ribonucleoside-triphosphate reductase (formate): BG95_03570.
UTP => UMP. UTP + H2O <=> UMP + Diphosphate (R00662, EC 3.6.1.9, 3.6.1.-). Catalysed by nucleoside triphosphate diphosphatase: BG95_08115; nucleoside triphosphate pyrophosphatase: BG95_02190.
UTP => dUTP. UTP + Formate <=> dUTP + CO2 + H2O (R11635, EC 1.1.98.6). Catalysed by ribonucleoside-triphosphate reductase (formate): BG95_03570.
CTP => CMP. CTP + H2O <=> CMP + Diphosphate (R00515, EC 3.6.1.9, 3.6.1.-). Catalysed by nucleoside triphosphate diphosphatase: BG95_08115; nucleoside triphosphate pyrophosphatase: BG95_02190.
CTP => dCTP. CTP + Formate <=> dCTP + CO2 + H2O (R11636, EC 1.1.98.6). Catalysed by ribonucleoside-triphosphate reductase (formate): BG95_03570.
XTP => Xanthosine 5'-phosphate. XTP + H2O <=> Xanthosine 5'-phosphate + Diphosphate (R02720, EC 3.6.1.66). Catalysed by XTP/dITP diphosphohydrolase: BG95_02055.
dIDP <=> dITP. ATP + dIDP <=> ADP + dITP (R03530, EC 2.7.4.6). Catalysed by nucleoside-diphosphate kinase: BG95_03305.
dITP => 2'-Deoxyinosine 5'-phosphate. dITP + H2O <=> 2'-Deoxyinosine 5'-phosphate + Diphosphate (R03531, EC 3.6.1.66). Catalysed by XTP/dITP diphosphohydrolase: BG95_02055.
2'-Deoxyinosine 5'-phosphate => Deoxyinosine. 2'-Deoxyinosine 5'-phosphate + H2O <=> Deoxyinosine + Orthophosphate (R12958, EC 3.1.3.5). Catalysed by 5'/3'-nucleotidase: BG95_04360; 5'-nucleotidase / UDP-sugar diphosphatase: BG95_01810.
Deoxyinosine <=> Hypoxanthine. Deoxyinosine + Orthophosphate <=> Hypoxanthine + 2-Deoxy-D-ribose 1-phosphate (R02748, EC 2.4.2.1). Catalysed by purine-nucleoside phosphorylase: BG95_04440, BG95_08155.
IDP <=> ITP. ATP + IDP <=> ADP + ITP (R00722, EC 2.7.4.6). Catalysed by nucleoside-diphosphate kinase: BG95_03305.
dAMP <=> dADP. ATP + dAMP <=> ADP + dADP (R01547, EC 2.7.4.3). Catalysed by adenylate kinase: BG95_05620.
dAMP => Deoxyadenosine. dAMP + H2O <=> Deoxyadenosine + Orthophosphate (R02088, EC 3.1.3.5). Catalysed by 5'/3'-nucleotidase: BG95_04360; 5'-nucleotidase / UDP-sugar diphosphatase: BG95_01810.
Deoxyadenosine <=> Adenine. Deoxyadenosine + Orthophosphate <=> Adenine + 2-Deoxy-D-ribose 1-phosphate (R02557, EC 2.4.2.1). Catalysed by purine-nucleoside phosphorylase: BG95_04440, BG95_08155.

Name of this pathway: Nucleotide metabolism - Thermosipho sp. 1063
KEGG pathway thp01232
Class: Pathway map

Modules complete in this genome
Adenine ribonucleotide biosynthesis, IMP => ADP,ATP (M00049)
Guanine ribonucleotide biosynthesis, IMP => GDP,GTP (M00050)
Pyrimidine ribonucleotide biosynthesis, UMP => UDP/UTP,CDP/CTP (M00052)
